1520820.0 (lanl/friendlyNets): Nicotinate and nicotinamide metabolism
Organism: Lachnospiraceae bacterium XBD2001
14 reactions and 10 genes.
The model file names no subsystems; reactions are grouped by the subsystem or pathway that their identifiers have in BiGG, VMH, KEGG or MetaCyc, so a group may be only a fragment of its pathway.

reaction | equation | compartment | EC | gene rule | PMID
rxn01670_c0: Nicotinamide ribonucleotide phosphohydrolase | Nicotinamide ribonucleotide + H2O → N-Ribosylnicotinamide + Phosphate | cytosol | 3.1.3.5 | SFT56147.1 | -
rxn01646_c0: N-Ribosylnicotinamide:orthophosphate ribosyltransferase | Phosphate + N-Ribosylnicotinamide ⇌ H+ + Nicotinamide + Ribose 1-phosphate | cytosol | 2.4.2.1 | SFT58143.1 | -
rxn00938_c0: Nicotinamide amidohydrolase | Nicotinamide + H2O → Niacin + NH3 | cytosol | 3.5.1.19, 3.5.1.4 | SFT32442.1 | -
rxn08981_c0: nicotinic acid mononucleotide pyrophosphorylase | H2O + ATP + PRPP + Niacin → ADP + Phosphate + PPi + H+ + Nicotinate ribonucleotide | cytosol | 2.4.2.11, 6.3.4.21 | SFT49278.1 | -
rxn02400_c0: Nicotinate D-ribonucleotide phosphohydrolase | Nicotinate ribonucleotide + H2O → Nicotinate D-ribonucleoside + Phosphate | cytosol | 3.1.3.5 | SFT56147.1 or SFT42178.1 | -
rxn01647_c0: Nicotinate D-ribonucleoside:orthophosphate ribosyltransferase | Phosphate + Nicotinate D-ribonucleoside ⇌ H+ + Niacin + Ribose 1-phosphate | cytosol | 2.4.2.1 | SFT58143.1 | -
rxn01265_c0: Nicotinate D-ribonucleotide:diphosphate phosphoribosyltransferase | PPi + Nicotinate ribonucleotide ⇌ PRPP + Niacin | cytosol | 2.4.2.11 | SFT49278.1 | -
rxn02402_c0: Nicotinate-nucleotide:pyrophosphate phosphoribosyltransferase (carboxylating) | H+ + PRPP + Quinolinate → CO2 + PPi + Nicotinate ribonucleotide | cytosol | 2.4.2.19 | SFT55698.1 | -
rxn02155_c0: ATP:nicotinamide-nucleotide adenylyltransferase | ATP + Nicotinate ribonucleotide → PPi + Deamido-NAD | cytosol | 2.7.7.1, 2.7.7.18 | - | -
rxn00138_c0: deamido-NAD+:ammonia ligase (AMP-forming) | Deamido-NAD + ATP + NH3 → NAD + PPi + AMP + 2 H+ | cytosol | 6.3.1.5, 6.3.5.1 | SFT32453.1 | -
rxn00077_c0: ATP:NAD+ 2'-phosphotransferase | ATP + NAD → NADP + ADP + H+ | cytosol | 2.7.1.23 | SFT33269.1 | -
rxn00338_c0: L-aspartate:oxygen oxidoreductase | O2 + L-Aspartate → H2O2 + H+ + Iminoaspartate | cytosol | 1.4.3.16 | SFT55685.1 | -
rxn02988_c0: glycerone phosphate:iminosuccinate alkyltransferase (cyclizing) | Glycerone-phosphate + Iminoaspartate → Quinolinate + 2 H2O + Phosphate | cytosol | 2.5.1.72 | SFT55677.1 | -
rxn05119_c0: L-aspartate:NAD+ oxidoreductase (deaminating) | NAD + L-Aspartate → NADH + 2 H+ + Iminoaspartate | cytosol | 1.4.1.21 | - | -

Genes: SFT55677.1, SFT56147.1, SFT42178.1, SFT55698.1, SFT32442.1, SFT58143.1, SFT49278.1, SFT33269.1, SFT55685.1, SFT32453.1